2702.101 (emmamglass/bacterialvaginosis_interactions): Cysteine and methionine metabolism
Organism: Gardnerella vaginalis
13 reactions and 19 genes.
The model file names no subsystems; reactions are grouped by the subsystem or pathway that their identifiers have in BiGG, VMH, KEGG or MetaCyc, so a group may be only a fragment of its pathway.
Identifiers like gva:HMPREF0424_0584 are KEGG genes, often of other species, which seem to stand in for this genome's matching genes.

reaction | equation | compartment | EC | gene rule | PMID
rxn04934_c: (R)-2-hydroxyacid:NAD+ oxidoreductase | (2R)-3-Sulfolactate + NAD <-> 3-Sulfopyruvate + NADH + H+ | cytosol | 1.1.1.272, 1.1.1.337 | gva:HMPREF0424_0584 | -
rxn33740_c: L-Cysteate:2-oxoglutarate aminotransferase | L-Cysteate + 2-Oxoglutarate <-> L-Glutamate + 3-Sulfopyruvate | cytosol | 2.6.1.1 | gva:HMPREF0424_1220 | -
rxn33295_c: 3-Sulfino-L-Alanine:2-Oxoglutarate Aminotransferase | 3-Sulfinoalanine + 2-Oxoglutarate <-> 3-Sulfinopyruvate + L-Glutamate | cytosol | 2.6.1.1 | gva:HMPREF0424_1220 | -
rxn34671_c: CGT | Mercaptopyruvate + L-Glutamate <-> 2-Oxoglutarate + L-Cysteine | cytosol | 2.6.1.1, 2.6.1.3 | gva:HMPREF0424_1220 | -
rxn00826_c: Glutathione:L-Cystine Oxidoreductase | 2 GSH + L-Cystine <-> 2 L-Cysteine + Oxidized glutathione | cytosol | 1.8.4.4 | - | -
rxn27109_c: Serine Acetyltransferase | Acetyl-CoA + L-Serine <-> CoA + O-Acetyl-L-serine | cytosol | 2.3.1.30 | mpl:Mpal_1220 or gvh:HMPREF9231_0552 | -
rxn32343_c: Cysteine Synthase | H2S + O-Acetyl-L-serine -> Acetate + L-Cysteine | cytosol | 2.5.1.47, 2.5.1.65 | pfla:Pflav_073950 or gvg:HMPREF0421_21031 | -
rxn30734_c: 5'-methylthioadenosine nucleosidase | 5-Methylthioadenosine + H2O <-> 5-Methylthio-D-ribose + Adenine | cytosol | 3.2.2.16, 3.2.2.9 | gva:HMPREF0424_0220 | -
rxn00143_c: S-Adenosyl-L-homocysteine homocysteinylribohydrolase | H2O + S-Adenosyl-homocysteine <-> S-Ribosylhomocysteine + Adenine | cytosol | 3.2.2.9 | gva:HMPREF0424_0220 | -
rxn00426_c: L-Serine hydro-lyase (deaminating) | L-Serine <-> Dehydroalanine + H2O | cytosol | 4.3.1.17 | gva:HMPREF0424_0569 | -
rxn35345_c: 5-Methyltetrahydrofolate:L-homocysteine S-methyltransferase | Homocysteine + 5-Methyltetrahydrofolate <-> L-Methionine + Tetrahydrofolate | cytosol | 2.1.1.13 | daa:AKL17_2636 | -
rxn28979_c: Methionine Adenosyltransferase | H2O + ATP + L-Methionine -> Phosphate + PPi + S-Adenosyl-L-methionine + H+ | cytosol | 2.5.1.6 | gvg:HMPREF0421_20762 or geq:CG018_04705 | -
rxn35283_c: DNA (cytosine-5-)-methyltransferase | DNA cytosine + S-Adenosyl-L-methionine <-> S-Adenosyl-homocysteine + DNA 5-methylcytosine + H+ | cytosol | 2.1.1.37 | cst:CLOST_0308 or ain:Acin_1317 or bhy:BHWA1_00699 or scg:SCI_1243 or rch:RUM_11950 or cst:CLOST_0310 or dsw:QR90_05065 or mani:DP067_03585 | -

Genes: gva:HMPREF0424_0584, cst:CLOST_0308, ain:Acin_1317, bhy:BHWA1_00699, scg:SCI_1243, rch:RUM_11950, cst:CLOST_0310, dsw:QR90_05065, mani:DP067_03585, gvg:HMPREF0421_20762, geq:CG018_04705, pfla:Pflav_073950, gvg:HMPREF0421_21031, mpl:Mpal_1220, gvh:HMPREF9231_0552, gva:HMPREF0424_0220, gva:HMPREF0424_1220, gva:HMPREF0424_0569, daa:AKL17_2636